Pathway: Microbial metabolism in diverse environments - Microbulbifer hydrolyticus (part 2 of 2)
KEGG pathway mhyd01120
Organism: Microbulbifer hydrolyticus (Prokaryotes > Bacteria > other Gammaproteobacteria > Microbulbifer)
Derived from the reference map by orthology, which does not show that the pathway is active here.

## Further reactions
* 2-Oxo-2,3-dihydrofuran-5-acetate <=> 3-Oxoadipate. 2-Oxo-2,3-dihydrofuran-5-acetate + H2O <=> 3-Oxoadipate (R02991, EC 3.1.1.24). Catalysed by 3-oxoadipate enol-lactonase: GTQ55_07745.
* Acetaldehyde <=> Acetate. Acetaldehyde + NAD+ + H2O <=> Acetate + NADH + H+ (R00710, EC 1.2.1.3). Catalysed by aldehyde dehydrogenase (NAD+): GTQ55_11645.
* Acetaldehyde <=> Acetate. Acetaldehyde + NADP+ + H2O <=> Acetate + NADPH + H+ (R00711, EC 1.2.1.-). Catalysed by aldehyde dehydrogenase: GTQ55_02770.
* Glycolate <=> Glyoxylate. Glycolate + Oxygen <=> Glyoxylate + Hydrogen peroxide (R00475, EC 1.1.3.15). Catalysed by glycolate dehydrogenase FAD-linked subunit: GTQ55_07235; glycolate dehydrogenase FAD-binding subunit: GTQ55_07240; glycolate dehydrogenase iron-sulfur subunit: glcF (GTQ55_07245).
* Glycolate <=> Glyoxylate. Glycolate + Acceptor <=> Glyoxylate + Reduced acceptor (R00476, EC 1.1.99.14). Catalysed by glycolate dehydrogenase FAD-linked subunit: GTQ55_07235; glycolate dehydrogenase FAD-binding subunit: GTQ55_07240; glycolate dehydrogenase iron-sulfur subunit: glcF.
* Glycolate <=> Glyoxylate. Glycolate + NAD+ <=> Glyoxylate + NADH + H+ (R00717, EC 1.1.1.29). Catalysed by glycerate dehydrogenase: GTQ55_04625.
* Fumarate + Acetoacetate <=> 4-Fumarylacetoacetate. Acetoacetate + Fumarate <=> 4-Fumarylacetoacetate + H2O (R01364, EC 3.7.1.2). Catalysed by fumarylacetoacetate (FAA) hydrolase: GTQ55_17230.
* (S)-Malate <=> Glyoxylate. (S)-Malate + CoA <=> Acetyl-CoA + H2O + Glyoxylate (R00472, EC 2.3.3.9). Catalysed by malate synthase: GTQ55_09230.
* Pyruvate <=> Phosphoenolpyruvate. ATP + Pyruvate <=> ADP + Phosphoenolpyruvate (R00200, EC 2.7.1.40). Catalysed by pyruvate kinase: pyk (GTQ55_04920), pyk (GTQ55_14225).
* Pyruvate <=> Acetyl-CoA. Pyruvate + CoA + NAD+ <=> Acetyl-CoA + CO2 + NADH + H+ (R00209, EC 1.2.1.104). Catalysed by pyruvate dehydrogenase E1 component: aceE (GTQ55_13660); dihydrolipoyl dehydrogenase: lpdA (GTQ55_05375); pyruvate dehydrogenase E2 component (dihydrolipoyllysine-residue acetyltransferase): aceF (GTQ55_13655).
* Succinate semialdehyde <=> Succinate. Succinate semialdehyde + NAD+ + H2O <=> Succinate + NADH + H+ (R00713, EC 1.2.1.16). Catalysed by succinate-semialdehyde dehydrogenase / glutarate-semialdehyde dehydrogenase: GTQ55_12925, GTQ55_16460.
* Succinate semialdehyde <=> Succinate. Succinate semialdehyde + NADP+ + H2O <=> Succinate + NADPH + H+ (R00714, EC 1.2.1.16, 1.2.1.79). Catalysed by succinate-semialdehyde dehydrogenase / glutarate-semialdehyde dehydrogenase: GTQ55_12925, GTQ55_16460.
* L-Glutamate <=> L-Glutamine. 2 L-Glutamate + NADP+ <=> L-Glutamine + 2-Oxoglutarate + NADPH + H+ (R00114, EC 1.4.1.13). Catalysed by glutamate synthase (NADPH) large chain: gltB; glutamate synthase (NADPH) small chain: GTQ55_16570.
* L-Glutamate <=> 2-Oxoglutarate. L-Glutamate + NAD+ + H2O <=> 2-Oxoglutarate + Ammonia + NADH + H+ (R00243, EC 1.4.1.2). Catalysed by glutamate dehydrogenase: GTQ55_08095.
* 2-Oxoglutarate <=> Succinyl-CoA. 2-Oxoglutarate + CoA + NAD+ <=> Succinyl-CoA + CO2 + NADH + H+ (R08549, EC 1.2.1.105). Catalysed by 2-oxoglutarate dehydrogenase E1 component: GTQ55_05365; dihydrolipoyl dehydrogenase: lpdA; 2-oxoglutarate dehydrogenase E2 component (dihydrolipoamide succinyltransferase): odhB (GTQ55_05370).
* L-Glutamate <=> L-Glutamyl-tRNA(Glu). tRNA(Glu) + L-Glutamate + ATP <=> L-Glutamyl-tRNA(Glu) + Diphosphate + AMP (R05578, EC 6.1.1.17). Catalysed by glutamyl-tRNA synthetase: GTQ55_13895.
* L-Glutamyl-tRNA(Glu) <=> (S)-4-Amino-5-oxopentanoate. L-Glutamyl-tRNA(Glu) + NADPH + H+ <=> (S)-4-Amino-5-oxopentanoate + tRNA(Glu) + NADP+ (R04109, EC 1.2.1.70). Catalysed by glutamyl-tRNA reductase: GTQ55_05005.
* (S)-4-Amino-5-oxopentanoate <=> 5-Aminolevulinate. 5-Aminolevulinate <=> (S)-4-Amino-5-oxopentanoate (R02272, EC 5.4.3.8). Catalysed by glutamate-1-semialdehyde 2,1-aminomutase: hemL (GTQ55_15930).
* 5-Aminolevulinate <=> Porphobilinogen. 2 5-Aminolevulinate <=> Porphobilinogen + 2 H2O (R00036, EC 4.2.1.24). Catalysed by porphobilinogen synthase: hemB (GTQ55_15940).
* Porphobilinogen <=> Hydroxymethylbilane. 4 Porphobilinogen + H2O <=> Hydroxymethylbilane + 4 Ammonia (R00084, EC 2.5.1.61). Catalysed by hydroxymethylbilane synthase: hemC (GTQ55_16670).
* Hydroxymethylbilane <=> Uroporphyrinogen III. Hydroxymethylbilane <=> Uroporphyrinogen III + H2O (R03165, EC 4.2.1.75). Catalysed by uroporphyrinogen-III synthase: GTQ55_16675.
* Uroporphyrinogen III <=> Precorrin 2. 2 S-Adenosyl-L-methionine + Uroporphyrinogen III <=> 2 S-Adenosyl-L-homocysteine + Precorrin 2 (R03194, EC 2.1.1.107). Catalysed by uroporphyrin-III C-methyltransferase / precorrin-2 dehydrogenase / sirohydrochlorin ferrochelatase: cobA (GTQ55_09110); uroporphyrin-III C-methyltransferase: GTQ55_16680.
* Precorrin 2 <=> Sirohydrochlorin. Precorrin 2 + NAD+ <=> Sirohydrochlorin + NADH + H+ (R03947, EC 1.3.1.76). Catalysed by uroporphyrin-III C-methyltransferase / precorrin-2 dehydrogenase / sirohydrochlorin ferrochelatase: cobA.
* Isocitrate <=> Glyoxylate. Isocitrate <=> Succinate + Glyoxylate (R00479, EC 4.1.3.1). Catalysed by isocitrate/methylisocitrate lyase: GTQ55_09240.
* 3-Phospho-D-glycerate <=> 3-Phosphonooxypyruvate. 3-Phospho-D-glycerate + NAD+ <=> 3-Phosphonooxypyruvate + NADH + H+ (R01513, EC 1.1.1.95). Catalysed by D-3-phosphoglycerate dehydrogenase / 2-oxoglutarate reductase: serA (GTQ55_02560).
* Glycerone phosphate <=> Methylglyoxal. Glycerone phosphate <=> Methylglyoxal + Orthophosphate (R01016, EC 4.2.3.3). Catalysed by methylglyoxal synthase: GTQ55_04410.
* D-Fructose 6-phosphate <=> D-Fructose 1,6-bisphosphate. Diphosphate + D-Fructose 6-phosphate <=> Orthophosphate + D-Fructose 1,6-bisphosphate (R00764, EC 2.7.1.90). Catalysed by ATP-dependent phosphofructokinase / diphosphate-dependent phosphofructokinase: GTQ55_13365.
* D-Ribose 5-phosphate <=> 5-Phospho-alpha-D-ribose 1-diphosphate. ATP + D-Ribose 5-phosphate <=> AMP + 5-Phospho-alpha-D-ribose 1-diphosphate (R01049, EC 2.7.6.1). Catalysed by ribose-phosphate pyrophosphokinase: prs (GTQ55_04980), prs (GTQ55_06320), prs (GTQ55_12740).
* Glutaconyl-1-CoA <=> Crotonoyl-CoA. Glutaconyl-1-CoA <=> Crotonoyl-CoA + CO2 (R03028, EC 1.3.8.6, 7.2.4.5). Catalysed by carboxybiotin decarboxylase: GTQ55_06235.
* L-Serine <=> O-Acetyl-L-serine. L-Serine + Acetyl-CoA <=> O-Acetyl-L-serine + CoA (R00586, EC 2.3.1.30). Catalysed by serine O-acetyltransferase: cysE (GTQ55_02040), cysE (GTQ55_13465).
* Hydrogen sulfide + O-Acetyl-L-serine <=> Acetate + L-Cysteine. O-Acetyl-L-serine + Hydrogen sulfide <=> L-Cysteine + Acetate (R00897, EC 2.5.1.47). Catalysed by cysteine synthase: cysK (GTQ55_01035).
* L-Serine <=> 5,10-Methylenetetrahydromethanopterin. L-Serine + 5,6,7,8-Tetrahydromethanopterin <=> 5,10-Methylenetetrahydromethanopterin + Glycine + H2O (R09099, EC 2.1.2.1). Catalysed by glycine hydroxymethyltransferase: GTQ55_03525.
* 2-Phospho-D-glycerate <=> 3-Phospho-D-glycerate (R01518, EC 5.4.2.12). Catalysed by 2,3-bisphosphoglycerate-independent phosphoglycerate mutase: GTQ55_01540.
* alpha-D-Glucose 6-phosphate <=> beta-D-Fructose 6-phosphate (R02740, EC 5.3.1.9). Catalysed by glucose-6-phosphate isomerase: GTQ55_04890, GTQ55_12640.
* 4-Maleylacetoacetate <=> 4-Fumarylacetoacetate (R03181, EC 5.2.1.2). Catalysed by maleylacetoacetate isomerase: maiA (GTQ55_09990).
* 4-Hydroxybenzoate <=> Phenol. 4-Hydroxybenzoate <=> Phenol + CO2 (R01238, EC 4.1.1.61). Catalysed by flavin prenyltransferase: GTQ55_13355.
* 4-Hydroxybenzoate <=> 4-Hydroxybenzoyl-CoA. 4-Hydroxybenzoyl-CoA + H2O <=> 4-Hydroxybenzoate + CoA (R01301, EC 3.1.2.23). Catalysed by 4-hydroxybenzoyl-CoA thioesterase: ybgC (GTQ55_04770).
* S-(Hydroxymethyl)glutathione <=> S-Formylglutathione. S-(Hydroxymethyl)glutathione + NAD+ <=> S-Formylglutathione + NADH + H+ (R06983, EC 1.1.1.284). Catalysed by S-(hydroxymethyl)glutathione dehydrogenase / alcohol dehydrogenase: GTQ55_03805.
* S-Formylglutathione <=> Formate. S-Formylglutathione + H2O <=> Formate + Glutathione (R00527, EC 3.1.2.12). Catalysed by S-formylglutathione hydrolase: fghA (GTQ55_03810).
* 2-Dehydro-3-deoxy-D-gluconate <=> (4S)-4,6-Dihydroxy-2,5-dioxohexanoate. 2-Dehydro-3-deoxy-D-gluconate + NAD+ <=> (4S)-4,6-Dihydroxy-2,5-dioxohexanoate + NADH + H+ (R01542, EC 1.1.1.127). Catalysed by 2-dehydro-3-deoxy-D-gluconate 5-dehydrogenase: GTQ55_16355.
* L-Aspartate 4-semialdehyde <=> (2S,4S)-4-Hydroxy-2,3,4,5-tetrahydrodipicolinate. L-Aspartate 4-semialdehyde + Pyruvate <=> (2S,4S)-4-Hydroxy-2,3,4,5-tetrahydrodipicolinate + H2O (R10147, EC 4.3.3.7). Catalysed by 4-hydroxy-tetrahydrodipicolinate synthase: GTQ55_13565.
* Pimeloyl-CoA <=> 6-Carboxyhex-2-enoyl-CoA. Pimeloyl-CoA + NAD+ <=> 6-Carboxyhex-2-enoyl-CoA + NADH + H+ (R05311, EC 1.3.1.62). Catalysed by pimeloyl-CoA dehydrogenase large subunit: GTQ55_11625; pimeloyl-CoA dehydrogenase small subunit: GTQ55_11630.
* 3-Hydroxypimeloyl-CoA <=> 3-Oxopimeloyl-CoA. 3-Hydroxypimeloyl-CoA + NAD+ <=> 3-Oxopimeloyl-CoA + NADH + H+ (R05305, EC 1.1.1.35). Catalysed by 3-hydroxyacyl-CoA dehydrogenase / enoyl-CoA hydratase / 3-hydroxybutyryl-CoA epimerase: GTQ55_10550; 3-hydroxyacyl-CoA dehydrogenase / enoyl-CoA hydratase / 3-hydroxybutyryl-CoA epimerase / enoyl-CoA isomerase: fadB.
* 3-Oxopimeloyl-CoA <=> Glutaryl-CoA. 3-Oxopimeloyl-CoA + CoA <=> Glutaryl-CoA + Acetyl-CoA (R05586, EC 2.3.1.16). Catalysed by acetyl-CoA acyltransferase: GTQ55_07065, fadA.
* Urea <=> HCO3- + Ammonia. Urea + 2 H2O <=> HCO3- + 2 Ammonia (R13420, EC 3.5.1.5). Catalysed by urease subunit alpha: ureC (GTQ55_03285); urease subunit beta: GTQ55_03280; urease subunit gamma: GTQ55_03275.
* Ammonia <=> L-Glutamine. ATP + L-Glutamate + Ammonia <=> ADP + Orthophosphate + L-Glutamine (R00253, EC 6.3.1.2). Catalysed by glutamine synthetase: GTQ55_00955, GTQ55_09325, GTQ55_10885, GTQ55_13370, GTQ55_13440.
* 3'-Phosphoadenylyl sulfate <=> Adenylyl sulfate. 3'-Phosphoadenylyl sulfate + H2O <=> Adenylyl sulfate + Orthophosphate (R00508, EC 3.1.3.7). Catalysed by 3'(2'), 5'-bisphosphate nucleotidase: cysQ (GTQ55_01040).
* O-Succinyl-L-homoserine + Hydrogen sulfide <=> L-Homocysteine + Succinate (R01288, EC 2.5.1.-). Catalysed by O-succinylhomoserine sulfhydrylase: GTQ55_11835.
* Thiosulfate <=> Sulfite. Thiosulfate + Cyanide ion <=> Sulfite + Thiocyanate (R01931, EC 2.8.1.1). Catalysed by thiosulfate/3-mercaptopyruvate sulfurtransferase: GTQ55_09755, GTQ55_16545.
* D-Glucose 1-phosphate <=> UDP-glucose. UTP + D-Glucose 1-phosphate <=> Diphosphate + UDP-glucose (R00289, EC 2.7.7.9). Catalysed by UTP--glucose-1-phosphate uridylyltransferase: galU (GTQ55_13890), galU (GTQ55_14550).
* UDP-glucose <=> UDP-glucuronate. UDP-glucose + H2O + 2 NAD+ <=> UDP-glucuronate + 2 NADH + 2 H+ (R00286, EC 1.1.1.22). Catalysed by UDPglucose 6-dehydrogenase: GTQ55_03095, GTQ55_13840.
* O-Phospho-L-serine <=> L-Serine. O-Phospho-L-serine + H2O <=> L-Serine + Orthophosphate (R00582, EC 3.1.3.3). Catalysed by phosphoserine phosphatase: serB (GTQ55_01985).
* (R)-Lactate <=> Pyruvate. (R)-Lactate + NAD+ <=> Pyruvate + NADH + H+ (R00704, EC 1.1.1.28). Catalysed by D-lactate dehydrogenase (quinone): GTQ55_06690.
* Ethanol <=> Acetaldehyde. Ethanol + NADP+ <=> Acetaldehyde + NADPH + H+ (R00746, EC 1.1.1.2). Catalysed by alcohol/geraniol dehydrogenase (NADP+): GTQ55_00470.
* Ethanol <=> Acetaldehyde. Ethanol + NAD+ <=> Acetaldehyde + NADH + H+ (R00754, EC 1.1.1.1). Catalysed by S-(hydroxymethyl)glutathione dehydrogenase / alcohol dehydrogenase: GTQ55_03805.
* D-Fructose 1-phosphate <=> Glycerone phosphate. D-Fructose 1-phosphate <=> Glycerone phosphate + D-Glyceraldehyde (R02568, EC 4.1.2.13). Catalysed by fructose-bisphosphate aldolase, class II: GTQ55_02545.
* alpha-D-Glucose <=> beta-D-Glucose (R01602, EC 5.1.3.3). Catalysed by aldose 1-epimerase: GTQ55_03400.
* beta-D-Glucose <=> beta-D-Glucose 6-phosphate. ATP + beta-D-Glucose <=> ADP + beta-D-Glucose 6-phosphate (R01600, EC 2.7.1.2). Catalysed by glucokinase: glk (GTQ55_15590).
* alpha-D-Glucose <=> alpha-D-Glucose 6-phosphate. ATP + alpha-D-Glucose <=> ADP + alpha-D-Glucose 6-phosphate (R01786, EC 2.7.1.2). Catalysed by glucokinase: glk.
* D-Glucose 1-phosphate <=> alpha-D-Glucose 6-phosphate (R00959, EC 5.4.2.2). Catalysed by phosphomannomutase / phosphoglucomutase: GTQ55_00540.
* Butanoyl-CoA <=> Crotonoyl-CoA. Butanoyl-CoA + NAD+ <=> Crotonoyl-CoA + NADH + H+ (R01171, EC 1.3.1.44). Catalysed by enoyl-[acyl-carrier protein] reductase / trans-2-enoyl-CoA reductase (NAD+): fabV (GTQ55_13585).
* D-Glucuronate <=> D-Fructuronate (R01482, EC 5.3.1.12). Catalysed by glucuronate isomerase: uxaC.
* Pyridoxamine <=> Pyridoxal. Pyridoxamine + H2O + Oxygen <=> Pyridoxal + Ammonia + Hydrogen peroxide (R01710, EC 1.4.3.5). Catalysed by pyridoxamine 5'-phosphate oxidase: pdxH (GTQ55_11635).
* Pyridoxine <=> Pyridoxal. Pyridoxine + Oxygen <=> Pyridoxal + Hydrogen peroxide (R01711, EC 1.4.3.5). Catalysed by pyridoxamine 5'-phosphate oxidase: pdxH.
* O-Phospho-L-homoserine <=> L-Threonine. O-Phospho-L-homoserine + H2O <=> L-Threonine + Orthophosphate (R01466, EC 4.2.3.1). Catalysed by threonine synthase: GTQ55_11280.
* L-Homoserine <=> L-Aspartate 4-semialdehyde. L-Homoserine + NAD+ <=> L-Aspartate 4-semialdehyde + NADH + H+ (R01773, EC 1.1.1.3). Catalysed by homoserine dehydrogenase: GTQ55_11285.
* L-Homoserine <=> L-Aspartate 4-semialdehyde. L-Homoserine + NADP+ <=> L-Aspartate 4-semialdehyde + NADPH + H+ (R01775, EC 1.1.1.3). Catalysed by homoserine dehydrogenase: GTQ55_11285.
* L-Homoserine <=> O-Succinyl-L-homoserine. Succinyl-CoA + L-Homoserine <=> CoA + O-Succinyl-L-homoserine (R01777, EC 2.3.1.46). Catalysed by homoserine O-acetyltransferase/O-succinyltransferase: GTQ55_16850.
* Pectin <=> Pectate. Pectin + n H2O <=> n Methanol + Pectate (R02362, EC 3.1.1.11). Catalysed by pectinesterase: GTQ55_11255.
* Pectate <=> 4-(4-Deoxy-alpha-D-gluc-4-enuronosyl)-D-galacturonate. Pectate <=> 4-(4-Deoxy-alpha-D-gluc-4-enuronosyl)-D-galacturonate + Pectate (R02361, EC 4.2.2.2). Catalysed by pectate lyase: GTQ55_16290, GTQ55_16295, GTQ55_16300.
* D-Mannonate <=> D-Fructuronate. D-Mannonate + NAD+ <=> D-Fructuronate + NADH + H+ (R02454, EC 1.1.1.57). Catalysed by fructuronate reductase: GTQ55_16330, GTQ55_16385.
* N-Succinyl-LL-2,6-diaminoheptanedioate <=> LL-2,6-Diaminoheptanedioate. N-Succinyl-LL-2,6-diaminoheptanedioate + H2O <=> Succinate + LL-2,6-Diaminoheptanedioate (R02734, EC 3.5.1.18). Catalysed by succinyl-diaminopimelate desuccinylase: dapE (GTQ55_11440).
* LL-2,6-Diaminoheptanedioate <=> meso-2,6-Diaminoheptanedioate (R02735, EC 5.1.1.7). Catalysed by diaminopimelate epimerase: dapF (GTQ55_16935).
* meso-2,6-Diaminoheptanedioate <=> L-Lysine. meso-2,6-Diaminoheptanedioate <=> L-Lysine + CO2 (R00451, EC 4.1.1.20). Catalysed by diaminopimelate decarboxylase: lysA (GTQ55_16930).
* Geraniol <=> Geranial. Geraniol + NADP+ <=> Geranial + NADPH + H+ (R03581, EC 1.1.1.183). Catalysed by alcohol/geraniol dehydrogenase (NADP+): GTQ55_00470.
* 3-Hydroxy-3-(4-methylpent-3-en-1-yl)glutaryl-CoA <=> 7-Methyl-3-oxo-6-octenoyl-CoA. 3-Hydroxy-3-(4-methylpent-3-en-1-yl)glutaryl-CoA <=> 7-Methyl-3-oxo-6-octenoyl-CoA + Acetate (R08090, EC 4.1.3.4). Catalysed by hydroxymethylglutaryl-CoA lyase: GTQ55_02205, GTQ55_10225, GTQ55_10335.
* 7-Methyl-3-oxo-6-octenoyl-CoA <=> 5-Methylhex-4-enoyl-CoA + Acetyl-CoA. 7-Methyl-3-oxo-6-octenoyl-CoA + CoA <=> 5-Methylhex-4-enoyl-CoA + Acetyl-CoA (R08091, EC 2.3.1.16). Catalysed by acetyl-CoA acyltransferase: GTQ55_07065, fadA.
* (2E)-5-Methylhexa-2,4-dienoyl-CoA <=> 3-Hydroxy-5-methylhex-4-enoyl-CoA. (2E)-5-Methylhexa-2,4-dienoyl-CoA + H2O <=> 3-Hydroxy-5-methylhex-4-enoyl-CoA (R08093, EC 4.2.1.17). Catalysed by 3-hydroxyacyl-CoA dehydrogenase / enoyl-CoA hydratase / 3-hydroxybutyryl-CoA epimerase: GTQ55_10550; 3-hydroxyacyl-CoA dehydrogenase / enoyl-CoA hydratase / 3-hydroxybutyryl-CoA epimerase / enoyl-CoA isomerase: fadB.
* 3-Hydroxy-5-methylhex-4-enoyl-CoA <=> 5-Methyl-3-oxo-4-hexenoyl-CoA. 3-Hydroxy-5-methylhex-4-enoyl-CoA + NAD+ <=> 5-Methyl-3-oxo-4-hexenoyl-CoA + NADH + H+ (R08094, EC 1.1.1.35). Catalysed by 3-hydroxyacyl-CoA dehydrogenase / enoyl-CoA hydratase / 3-hydroxybutyryl-CoA epimerase: GTQ55_10550; 3-hydroxyacyl-CoA dehydrogenase / enoyl-CoA hydratase / 3-hydroxybutyryl-CoA epimerase / enoyl-CoA isomerase: fadB.
* 5-Methyl-3-oxo-4-hexenoyl-CoA <=> 3-Methylcrotonyl-CoA. 5-Methyl-3-oxo-4-hexenoyl-CoA + CoA <=> 3-Methylcrotonyl-CoA + Acetyl-CoA (R08095, EC 2.3.1.16). Catalysed by acetyl-CoA acyltransferase: GTQ55_07065, fadA.
* O-Phospho-L-serine <=> 3-Phosphonooxypyruvate. O-Phospho-L-serine + 2-Oxoglutarate <=> 3-Phosphonooxypyruvate + L-Glutamate (R04173, EC 2.6.1.52). Catalysed by phosphoserine aminotransferase: serC (GTQ55_10765).
* 2,3,4,5-Tetrahydrodipicolinate <=> (2S,4S)-4-Hydroxy-2,3,4,5-tetrahydrodipicolinate. 2,3,4,5-Tetrahydrodipicolinate + NAD+ + H2O <=> (2S,4S)-4-Hydroxy-2,3,4,5-tetrahydrodipicolinate + NADH + H+ (R04198, EC 1.17.1.8). Catalysed by 4-hydroxy-tetrahydrodipicolinate reductase: dapB (GTQ55_14535).
* 2,3,4,5-Tetrahydrodipicolinate <=> (2S,4S)-4-Hydroxy-2,3,4,5-tetrahydrodipicolinate. 2,3,4,5-Tetrahydrodipicolinate + NADP+ + H2O <=> (2S,4S)-4-Hydroxy-2,3,4,5-tetrahydrodipicolinate + NADPH + H+ (R04199, EC 1.17.1.8). Catalysed by 4-hydroxy-tetrahydrodipicolinate reductase: dapB.
* 2,3,4,5-Tetrahydrodipicolinate <=> N-Succinyl-2-L-amino-6-oxoheptanedioate. Succinyl-CoA + 2,3,4,5-Tetrahydrodipicolinate + H2O <=> CoA + N-Succinyl-2-L-amino-6-oxoheptanedioate (R04365, EC 2.3.1.117). Catalysed by 2,3,4,5-tetrahydropyridine-2,6-dicarboxylate N-succinyltransferase: dapD (GTQ55_11435).
* N-Succinyl-LL-2,6-diaminoheptanedioate <=> N-Succinyl-2-L-amino-6-oxoheptanedioate. N-Succinyl-LL-2,6-diaminoheptanedioate + 2-Oxoglutarate <=> N-Succinyl-2-L-amino-6-oxoheptanedioate + L-Glutamate (R04475, EC 2.6.1.17). Catalysed by acetylornithine/N-succinyldiaminopimelate aminotransferase: GTQ55_12005; N-succinyldiaminopimelate aminotransferase: dapC (GTQ55_11420).
* Chloroacetaldehyde <=> Chloroacetic acid. Chloroacetaldehyde + NAD+ + H2O <=> Chloroacetic acid + NADH + H+ (R05286, EC 1.2.1.3). Catalysed by aldehyde dehydrogenase (NAD+): GTQ55_11645.
* trans-3-Chloro-2-propene-1-ol <=> trans-3-Chloroallyl aldehyde. trans-3-Chloro-2-propene-1-ol + NAD+ <=> trans-3-Chloroallyl aldehyde + NADH + H+ (R05233, EC 1.1.1.1). Catalysed by S-(hydroxymethyl)glutathione dehydrogenase / alcohol dehydrogenase: GTQ55_03805.
* trans-3-Chloroallyl aldehyde <=> trans-3-Chloroacrylic acid. trans-3-Chloroallyl aldehyde + H2O <=> trans-3-Chloroacrylic acid + 2 H+ (R05237, EC 1.2.1.3). Catalysed by aldehyde dehydrogenase (NAD+): GTQ55_11645.
* cis-3-Chloro-2-propene-1-ol <=> cis-3-Chloroallyl aldehyde. cis-3-Chloro-2-propene-1-ol + NAD+ <=> cis-3-Chloroallyl aldehyde + NADH + H+ (R05234, EC 1.1.1.1). Catalysed by S-(hydroxymethyl)glutathione dehydrogenase / alcohol dehydrogenase: GTQ55_03805.
* cis-3-Chloroallyl aldehyde <=> cis-3-Chloroacrylic acid. cis-3-Chloroallyl aldehyde + H2O <=> cis-3-Chloroacrylic acid + 2 H+ (R05238, EC 1.2.1.3). Catalysed by aldehyde dehydrogenase (NAD+): GTQ55_11645.
* Benzoylacetyl-CoA <=> Benzoyl-CoA. Benzoylacetyl-CoA + CoA <=> Benzoyl-CoA + Acetyl-CoA (R05506, EC 2.3.1.16). Catalysed by acetyl-CoA acyltransferase: GTQ55_07065, fadA.
* D-Mannonate <=> 2-Dehydro-3-deoxy-D-gluconate. D-Mannonate <=> 2-Dehydro-3-deoxy-D-gluconate + H2O (R05606, EC 4.2.1.8). Catalysed by mannonate dehydratase: uxuA (GTQ55_16335); mannonate dehydratase: GTQ55_15245.
* Ferulate <=> Feruloyl-CoA. Ferulate + CoA + ATP <=> Feruloyl-CoA + Products of ATP breakdown (R05744, EC 6.2.1.34). Catalysed by trans-feruloyl-CoA synthase: GTQ55_02310.
* 1-Hydroxymethylnaphthalene <=> 1-Naphthaldehyde. 1-Hydroxymethylnaphthalene + NAD+ <=> 1-Naphthaldehyde + NADH + H+ (R06917, EC 1.1.1.1). Catalysed by S-(hydroxymethyl)glutathione dehydrogenase / alcohol dehydrogenase: GTQ55_03805.
* (2-Naphthyl)methanol <=> 2-Naphthaldehyde. (2-Naphthyl)methanol + NAD+ <=> 2-Naphthaldehyde + NADH + H+ (R06927, EC 1.1.1.1). Catalysed by S-(hydroxymethyl)glutathione dehydrogenase / alcohol dehydrogenase: GTQ55_03805.
* Nerol <=> cis-Citral. Nerol + NADP+ <=> cis-Citral + NADPH + H+ (R08083, EC 1.1.1.183). Catalysed by alcohol/geraniol dehydrogenase (NADP+): GTQ55_00470.
* Links (R)-(+)-Citronellal and Citronellate. (R)-(+)-Citronellal + NAD+ + H2O <=> Citronellate + NADH + H+ (R08087, EC 1.2.1.-). Catalysed by citronellol/citronellal dehydrogenase: GTQ55_01565.
* Links (S)-(-)-Citronellal and Citronellate. (S)-(-)-Citronellal + NAD+ + H2O <=> Citronellate + NADH + H+ (R08096, EC 1.2.1.-). Catalysed by citronellol/citronellal dehydrogenase: GTQ55_01565.
* Links beta-Citronellol and (R)-(+)-Citronellal. beta-Citronellol + NAD+ <=> (R)-(+)-Citronellal + NADH + H+ (R10125, EC 1.1.1.-). Catalysed by citronellol/citronellal dehydrogenase: GTQ55_01565.
* Links (-)-Citronellol and (S)-(-)-Citronellal. (-)-Citronellol + NAD+ <=> (S)-(-)-Citronellal + NADH + H+ (R10126, EC 1.1.1.-). Catalysed by citronellol/citronellal dehydrogenase: GTQ55_01565.
* 3,24-Dioxocholest-4-en-26-oyl-CoA <=> 3-Oxochol-4-en-24-oyl-CoA. 3,24-Dioxocholest-4-en-26-oyl-CoA + CoA <=> 3-Oxochol-4-en-24-oyl-CoA + Propanoyl-CoA (R13467, EC 2.3.1.16). Catalysed by acetyl-CoA acyltransferase: GTQ55_07065, fadA.
* 3,22-Dioxochol-4-en-24-oyl-CoA <=> 3-Oxopregnene-20-carboxyl-CoA. 3,22-Dioxochol-4-en-24-oyl-CoA + CoA <=> 3-Oxopregnene-20-carboxyl-CoA + Acetyl-CoA (R13471, EC 2.3.1.16). Catalysed by acetyl-CoA acyltransferase: GTQ55_07065, fadA.
* 3-[(3aS,4S,5R,7aS)-5-Hydroxy-7a-methyl-1-oxooctahydro-1H-inden-4-yl]-3-oxopropanoyl-CoA <=> (3aS,4S,5R,7aS)-5-Hydroxy-7a-methyl-1-oxooctahydro-1H-indene-4-carboxyl-CoA + Acetyl-CoA. 3-[(3aS,4S,5R,7aS)-5-Hydroxy-7a-methyl-1-oxooctahydro-1H-inden-4-yl]-3-oxopropanoyl-CoA + CoA <=> (3aS,4S,5R,7aS)-5-Hydroxy-7a-methyl-1-oxooctahydro-1H-indene-4-carboxyl-CoA + Acetyl-CoA (R13479, EC 2.3.1.16). Catalysed by acetyl-CoA acyltransferase: GTQ55_07065, fadA.
* 9-Carboxy-6-methyl-3,7-dioxononanoyl-CoA <=> 7-Carboxy-4-methyl-5-oxoheptanoyl-CoA. 9-Carboxy-6-methyl-3,7-dioxononanoyl-CoA + CoA <=> 7-Carboxy-4-methyl-5-oxoheptanoyl-CoA + Acetyl-CoA (R13483, EC 2.3.1.16). Catalysed by acetyl-CoA acyltransferase: GTQ55_07065, fadA.

## Other genes on the map
* kduI (GTQ55_16340): 5-dehydro-4-deoxy-D-glucuronate isomerase [K01815; EC 5.3.1.17]
* kduI (GTQ55_16395): 5-dehydro-4-deoxy-D-glucuronate isomerase [K01815; EC 5.3.1.17]
* fdx (GTQ55_12980): ISC system 2Fe-2S type ferredoxin [K04755]

## Modules complete in this genome
* Ectoine biosynthesis, aspartate => ectoine (M00033)
* Pentose phosphate pathway (Pentose phosphate cycle) (M00004)
* Pentose phosphate pathway, oxidative phase, glucose-6P => ribulose-5P (M00006)
* Pentose phosphate pathway, non-oxidative phase, fructose-6P => ribose-5P (M00007)
* Entner-Doudoroff pathway, glucose-6P => glyceraldehyde-3P + pyruvate (M00008)
* Phosphate acetyltransferase-acetate kinase pathway, acetyl-CoA => acetate (M00579)
* CAM (Crassulacean acid metabolism), dark (M00168)
* Methylcitrate cycle (M00982)
